# Fatty acid biosynthesis - Mesorhizobium sp. Pch-S
KEGG pathway mesp00061
Organism: Mesorhizobium sp. Pch-S (Prokaryotes > Bacteria > Alphaproteobacteria > Mesorhizobium)
Genes are placed on KEGG's reference pathway by orthology. The organism may not use every step.
Class: Metabolism > Lipid metabolism

Fatty acid biosynthesis, elongation (module M00083, complete in this genome)
Step 1: Acetyl-[acyl-carrier protein] + Malonyl-[acyl-carrier protein] => Acetoacetyl-[acp]. Acetyl-[acyl-carrier protein] + Malonyl-[acyl-carrier protein] <=> Acetoacetyl-[acp] + CO2 + Acyl-carrier protein (R04355, EC 2.3.1.179, 2.3.1.41). Catalysed by 3-oxoacyl-[acyl-carrier-protein] synthase I: C1M53_01930, C1M53_21290; 3-oxoacyl-[acyl-carrier-protein] synthase II: C1M53_24630, C1M53_24635, fabF (C1M53_26020).
Step 2: Acetoacetyl-[acp] <=> (3R)-3-Hydroxybutanoyl-[acyl-carrier protein]. (3R)-3-Hydroxybutanoyl-[acyl-carrier protein] + NADP+ <=> Acetoacetyl-[acp] + NADPH + H+ (R04533, EC 1.1.1.100). Catalysed by 3-oxoacyl-[acyl-carrier protein] reductase: C1M53_08120, C1M53_08735, fabG (C1M53_26010), C1M53_26970, C1M53_28120, C1M53_28475, C1M53_28710, C1M53_28890.
Step 3: (3R)-3-Hydroxybutanoyl-[acyl-carrier protein] <=> But-2-enoyl-[acyl-carrier protein]. (3R)-3-Hydroxybutanoyl-[acyl-carrier protein] <=> But-2-enoyl-[acyl-carrier protein] + H2O (R04428, EC 4.2.1.59). Catalysed by 3-hydroxyacyl-[acyl-carrier protein] dehydratase / trans-2-decenoyl-[acyl-carrier protein] isomerase: C1M53_01925; 3-hydroxyacyl-[acyl-carrier-protein] dehydratase: fabZ (C1M53_27020).
Step 4: But-2-enoyl-[acyl-carrier protein] <=> Butyryl-[acp]. Butyryl-[acp] + NAD+ <=> But-2-enoyl-[acyl-carrier protein] + NADH + H+ (R04429, EC 1.3.1.9). Catalysed by enoyl-[acyl-carrier protein] reductase I: C1M53_01600, C1M53_01935; enoyl-[acyl-carrier protein] reductase II: C1M53_19160. Alternatively: Butyryl-[acp] + NADP+ <=> But-2-enoyl-[acyl-carrier protein] + NADPH + H+ (R04430, EC 1.3.1.10). Catalysed by enoyl-[acyl-carrier protein] reductase I: C1M53_01600, C1M53_01935.
Step 5: Butyryl-[acp] + Malonyl-[acyl-carrier protein] => 3-Oxohexanoyl-[acp]. Butyryl-[acp] + Malonyl-[acyl-carrier protein] <=> 3-Oxohexanoyl-[acp] + CO2 + Acyl-carrier protein (R04952, EC 2.3.1.179, 2.3.1.41). Catalysed by 3-oxoacyl-[acyl-carrier-protein] synthase I: C1M53_01930, C1M53_21290; 3-oxoacyl-[acyl-carrier-protein] synthase II: C1M53_24630, C1M53_24635, fabF.
Step 6: 3-Oxohexanoyl-[acp] <=> (3R)-3-Hydroxyhexanoyl-[acyl-carrier protein]. (3R)-3-Hydroxyhexanoyl-[acyl-carrier protein] + NADP+ <=> 3-Oxohexanoyl-[acp] + NADPH + H+ (R04953, EC 1.1.1.100). Catalysed by 3-oxoacyl-[acyl-carrier protein] reductase: C1M53_08120, C1M53_08735, fabG, C1M53_26970, C1M53_28120, C1M53_28475, C1M53_28710, C1M53_28890.
Step 7: (3R)-3-Hydroxyhexanoyl-[acyl-carrier protein] <=> trans-Hex-2-enoyl-[acp]. (3R)-3-Hydroxyhexanoyl-[acyl-carrier protein] <=> trans-Hex-2-enoyl-[acp] + H2O (R04954, EC 4.2.1.59). Catalysed by 3-hydroxyacyl-[acyl-carrier protein] dehydratase / trans-2-decenoyl-[acyl-carrier protein] isomerase: C1M53_01925; 3-hydroxyacyl-[acyl-carrier-protein] dehydratase: fabZ.
Step 8: trans-Hex-2-enoyl-[acp] <=> Hexanoyl-[acp]. Hexanoyl-[acp] + NAD+ <=> trans-Hex-2-enoyl-[acp] + NADH + H+ (R04955, EC 1.3.1.9). Catalysed by enoyl-[acyl-carrier protein] reductase I: C1M53_01600, C1M53_01935; enoyl-[acyl-carrier protein] reductase II: C1M53_19160. Alternatively: Hexanoyl-[acp] + NADP+ <=> trans-Hex-2-enoyl-[acp] + NADPH + H+ (R04956, EC 1.3.1.10). Catalysed by enoyl-[acyl-carrier protein] reductase I: C1M53_01600, C1M53_01935.
Step 9: Hexanoyl-[acp] + Malonyl-[acyl-carrier protein] => 3-Oxooctanoyl-[acp]. Hexanoyl-[acp] + Malonyl-[acyl-carrier protein] <=> 3-Oxooctanoyl-[acp] + CO2 + Acyl-carrier protein (R04957, EC 2.3.1.179, 2.3.1.41). Catalysed by 3-oxoacyl-[acyl-carrier-protein] synthase I: C1M53_01930, C1M53_21290; 3-oxoacyl-[acyl-carrier-protein] synthase II: C1M53_24630, C1M53_24635, fabF.
Step 10: 3-Oxooctanoyl-[acp] <=> (3R)-3-Hydroxyoctanoyl-[acyl-carrier protein]. (3R)-3-Hydroxyoctanoyl-[acyl-carrier protein] + NADP+ <=> 3-Oxooctanoyl-[acp] + NADPH + H+ (R04536, EC 1.1.1.100). Catalysed by 3-oxoacyl-[acyl-carrier protein] reductase: C1M53_08120, C1M53_08735, fabG, C1M53_26970, C1M53_28120, C1M53_28475, C1M53_28710, C1M53_28890.
Step 11: (3R)-3-Hydroxyoctanoyl-[acyl-carrier protein] <=> trans-Oct-2-enoyl-[acp]. (3R)-3-Hydroxyoctanoyl-[acyl-carrier protein] <=> trans-Oct-2-enoyl-[acp] + H2O (R04537, EC 4.2.1.59). Catalysed by 3-hydroxyacyl-[acyl-carrier protein] dehydratase / trans-2-decenoyl-[acyl-carrier protein] isomerase: C1M53_01925; 3-hydroxyacyl-[acyl-carrier-protein] dehydratase: fabZ.
Step 12: trans-Oct-2-enoyl-[acp] <=> Octanoyl-[acp]. Octanoyl-[acp] + NAD+ <=> trans-Oct-2-enoyl-[acp] + NADH + H+ (R04958, EC 1.3.1.9). Catalysed by enoyl-[acyl-carrier protein] reductase I: C1M53_01600, C1M53_01935; enoyl-[acyl-carrier protein] reductase II: C1M53_19160. Alternatively: Octanoyl-[acp] + NADP+ <=> trans-Oct-2-enoyl-[acp] + NADPH + H+ (R04959, EC 1.3.1.10). Catalysed by enoyl-[acyl-carrier protein] reductase I: C1M53_01600, C1M53_01935.
Step 13: Octanoyl-[acp] + Malonyl-[acyl-carrier protein] => 3-Oxodecanoyl-[acp]. Octanoyl-[acp] + Malonyl-[acyl-carrier protein] <=> 3-Oxodecanoyl-[acp] + CO2 + Acyl-carrier protein (R04960, EC 2.3.1.179, 2.3.1.41). Catalysed by 3-oxoacyl-[acyl-carrier-protein] synthase I: C1M53_01930, C1M53_21290; 3-oxoacyl-[acyl-carrier-protein] synthase II: C1M53_24630, C1M53_24635, fabF.
Step 14: 3-Oxodecanoyl-[acp] <=> (3R)-3-Hydroxydecanoyl-[acyl-carrier protein]. (3R)-3-Hydroxydecanoyl-[acyl-carrier protein] + NADP+ <=> 3-Oxodecanoyl-[acp] + NADPH (R04534, EC 1.1.1.100). Catalysed by 3-oxoacyl-[acyl-carrier protein] reductase: C1M53_08120, C1M53_08735, fabG, C1M53_26970, C1M53_28120, C1M53_28475, C1M53_28710, C1M53_28890.
Step 15: (3R)-3-Hydroxydecanoyl-[acyl-carrier protein] <=> trans-Dec-2-enoyl-[acp]. (3R)-3-Hydroxydecanoyl-[acyl-carrier protein] <=> trans-Dec-2-enoyl-[acp] + H2O (R04535, EC 4.2.1.59). Catalysed by 3-hydroxyacyl-[acyl-carrier protein] dehydratase / trans-2-decenoyl-[acyl-carrier protein] isomerase: C1M53_01925; 3-hydroxyacyl-[acyl-carrier-protein] dehydratase: fabZ.
Step 16: trans-Dec-2-enoyl-[acp] <=> Decanoyl-[acp]. Decanoyl-[acp] + NAD+ <=> trans-Dec-2-enoyl-[acp] + NADH + H+ (R04961, EC 1.3.1.9). Catalysed by enoyl-[acyl-carrier protein] reductase I: C1M53_01600, C1M53_01935; enoyl-[acyl-carrier protein] reductase II: C1M53_19160. Alternatively: Decanoyl-[acp] + NADP+ <=> trans-Dec-2-enoyl-[acp] + NADPH + H+ (R04962, EC 1.3.1.10). Catalysed by enoyl-[acyl-carrier protein] reductase I: C1M53_01600, C1M53_01935.
Step 17: Decanoyl-[acp] + Malonyl-[acyl-carrier protein] => 3-Oxododecanoyl-[acp]. Decanoyl-[acp] + Malonyl-[acyl-carrier protein] <=> 3-Oxododecanoyl-[acp] + CO2 + Acyl-carrier protein (R04963, EC 2.3.1.179, 2.3.1.41). Catalysed by 3-oxoacyl-[acyl-carrier-protein] synthase I: C1M53_01930, C1M53_21290; 3-oxoacyl-[acyl-carrier-protein] synthase II: C1M53_24630, C1M53_24635, fabF.
Step 18: 3-Oxododecanoyl-[acp] <=> (3R)-3-Hydroxydodecanoyl-[acyl-carrier protein]. (3R)-3-Hydroxydodecanoyl-[acyl-carrier protein] + NADP+ <=> 3-Oxododecanoyl-[acp] + NADPH + H+ (R04964, EC 1.1.1.100). Catalysed by 3-oxoacyl-[acyl-carrier protein] reductase: C1M53_08120, C1M53_08735, fabG, C1M53_26970, C1M53_28120, C1M53_28475, C1M53_28710, C1M53_28890.
Step 19: (3R)-3-Hydroxydodecanoyl-[acyl-carrier protein] <=> trans-Dodec-2-enoyl-[acp]. (3R)-3-Hydroxydodecanoyl-[acyl-carrier protein] <=> trans-Dodec-2-enoyl-[acp] + H2O (R04965, EC 4.2.1.59). Catalysed by 3-hydroxyacyl-[acyl-carrier protein] dehydratase / trans-2-decenoyl-[acyl-carrier protein] isomerase: C1M53_01925; 3-hydroxyacyl-[acyl-carrier-protein] dehydratase: fabZ.
Step 20: trans-Dodec-2-enoyl-[acp] <=> Dodecanoyl-[acyl-carrier protein]. Dodecanoyl-[acyl-carrier protein] + NAD+ <=> trans-Dodec-2-enoyl-[acp] + NADH + H+ (R04724, EC 1.3.1.9). Catalysed by enoyl-[acyl-carrier protein] reductase I: C1M53_01600, C1M53_01935; enoyl-[acyl-carrier protein] reductase II: C1M53_19160. Alternatively: Dodecanoyl-[acyl-carrier protein] + NADP+ <=> trans-Dodec-2-enoyl-[acp] + NADPH + H+ (R04725, EC 1.3.1.10). Catalysed by enoyl-[acyl-carrier protein] reductase I: C1M53_01600, C1M53_01935.
Step 21: Dodecanoyl-[acyl-carrier protein] + Malonyl-[acyl-carrier protein] => 3-Oxotetradecanoyl-[acp]. Dodecanoyl-[acyl-carrier protein] + Malonyl-[acyl-carrier protein] <=> 3-Oxotetradecanoyl-[acp] + CO2 + Acyl-carrier protein (R04726, EC 2.3.1.179, 2.3.1.41). Catalysed by 3-oxoacyl-[acyl-carrier-protein] synthase I: C1M53_01930, C1M53_21290; 3-oxoacyl-[acyl-carrier-protein] synthase II: C1M53_24630, C1M53_24635, fabF.
Step 22: 3-Oxotetradecanoyl-[acp] <=> (3R)-3-Hydroxytetradecanoyl-[acyl-carrier protein]. (3R)-3-Hydroxytetradecanoyl-[acyl-carrier protein] + NADP+ <=> 3-Oxotetradecanoyl-[acp] + NADPH + H+ (R04566, EC 1.1.1.100). Catalysed by 3-oxoacyl-[acyl-carrier protein] reductase: C1M53_08120, C1M53_08735, fabG, C1M53_26970, C1M53_28120, C1M53_28475, C1M53_28710, C1M53_28890.
Step 23: (3R)-3-Hydroxytetradecanoyl-[acyl-carrier protein] <=> trans-Tetradec-2-enoyl-[acp]. (3R)-3-Hydroxytetradecanoyl-[acyl-carrier protein] <=> trans-Tetradec-2-enoyl-[acp] + H2O (R04568, EC 4.2.1.59). Catalysed by 3-hydroxyacyl-[acyl-carrier protein] dehydratase / trans-2-decenoyl-[acyl-carrier protein] isomerase: C1M53_01925; 3-hydroxyacyl-[acyl-carrier-protein] dehydratase: fabZ.
Step 24: trans-Tetradec-2-enoyl-[acp] <=> Tetradecanoyl-[acp]. Tetradecanoyl-[acp] + NAD+ <=> trans-Tetradec-2-enoyl-[acp] + NADH + H+ (R04966, EC 1.3.1.9). Catalysed by enoyl-[acyl-carrier protein] reductase I: C1M53_01600, C1M53_01935; enoyl-[acyl-carrier protein] reductase II: C1M53_19160. Alternatively: Tetradecanoyl-[acp] + NADP+ <=> trans-Tetradec-2-enoyl-[acp] + NADPH + H+ (R04967, EC 1.3.1.10). Catalysed by enoyl-[acyl-carrier protein] reductase I: C1M53_01600, C1M53_01935.
Step 25: Tetradecanoyl-[acp] + Malonyl-[acyl-carrier protein] => 3-Oxohexadecanoyl-[acp]. Tetradecanoyl-[acp] + Malonyl-[acyl-carrier protein] <=> 3-Oxohexadecanoyl-[acp] + CO2 + Acyl-carrier protein (R04968, EC 2.3.1.179, 2.3.1.41). Catalysed by 3-oxoacyl-[acyl-carrier-protein] synthase I: C1M53_01930, C1M53_21290; 3-oxoacyl-[acyl-carrier-protein] synthase II: C1M53_24630, C1M53_24635, fabF.
Step 26: 3-Oxohexadecanoyl-[acp] <=> (3R)-3-Hydroxypalmitoyl-[acyl-carrier protein]. (3R)-3-Hydroxypalmitoyl-[acyl-carrier protein] + NADP+ <=> 3-Oxohexadecanoyl-[acp] + NADPH + H+ (R04543, EC 1.1.1.100). Catalysed by 3-oxoacyl-[acyl-carrier protein] reductase: C1M53_08120, C1M53_08735, fabG, C1M53_26970, C1M53_28120, C1M53_28475, C1M53_28710, C1M53_28890.
Step 27: (3R)-3-Hydroxypalmitoyl-[acyl-carrier protein] <=> trans-Hexadec-2-enoyl-[acp]. (3R)-3-Hydroxypalmitoyl-[acyl-carrier protein] <=> trans-Hexadec-2-enoyl-[acp] + H2O (R04544, EC 4.2.1.59). Catalysed by 3-hydroxyacyl-[acyl-carrier protein] dehydratase / trans-2-decenoyl-[acyl-carrier protein] isomerase: C1M53_01925; 3-hydroxyacyl-[acyl-carrier-protein] dehydratase: fabZ.
Step 28: trans-Hexadec-2-enoyl-[acp] <=> Hexadecanoyl-[acp]. Hexadecanoyl-[acp] + NAD+ <=> trans-Hexadec-2-enoyl-[acp] + NADH + H+ (R04969, EC 1.3.1.9). Catalysed by enoyl-[acyl-carrier protein] reductase I: C1M53_01600, C1M53_01935; enoyl-[acyl-carrier protein] reductase II: C1M53_19160. Alternatively: Hexadecanoyl-[acp] + NADP+ <=> trans-Hexadec-2-enoyl-[acp] + NADPH + H+ (R04970, EC 1.3.1.10). Catalysed by enoyl-[acyl-carrier protein] reductase I: C1M53_01600, C1M53_01935.

Fatty acid biosynthesis, initiation (module M00082, partly present)
Step 1: Acetyl-CoA <=> Malonyl-CoA. ATP + Acetyl-CoA + HCO3- <=> ADP + Orthophosphate + Malonyl-CoA (R00742, EC 6.4.1.2). Catalysed by acetyl-CoA carboxylase, biotin carboxylase subunit: C1M53_05045, accC (C1M53_30195); acetyl-CoA carboxylase carboxyl transferase subunit beta: C1M53_09955; acetyl-CoA carboxylase biotin carboxyl carrier protein: C1M53_05050, C1M53_30190.
Step 2: Malonyl-CoA => Malonyl-[acyl-carrier protein]. Malonyl-CoA + Acyl-carrier protein <=> CoA + Malonyl-[acyl-carrier protein] (R01626, EC 2.3.1.39). Catalysed by [acyl-carrier-protein] S-malonyltransferase: fabD (C1M53_26005).
Step 3: From the substrate of step 1: Acetyl-CoA => Acetyl-[acyl-carrier protein]. Reaction R01624. No gene is listed for this step.
Step 4: Acetyl-[acyl-carrier protein] + Malonyl-[acyl-carrier protein] => Acetoacetyl-[acp]. Reaction R04355 (C1M53_01930, C1M53_21290, C1M53_24630, C1M53_24635, fabF), as in step 1 of module M00083.
  Alternative to steps 3-4: Acetyl-CoA + Malonyl-[acyl-carrier protein] => Acetoacetyl-[acp]. Acetyl-CoA + Malonyl-[acyl-carrier protein] <=> Acetoacetyl-[acp] + CoA + CO2 (R10707, EC 2.3.1.180). Catalysed by 3-oxoacyl-[acyl-carrier-protein] synthase III: C1M53_02490, C1M53_29605.

Further reactions
  Hexadecanoic acid => Palmitoyl-CoA. ATP + Hexadecanoic acid + CoA <=> AMP + Palmitoyl-CoA + Diphosphate (R01280, EC 6.2.1.3). Catalysed by long-chain-fatty-acid---CoA ligase: C1M53_11230, C1M53_29025.
  Acyl-[acyl-carrier protein] + Malonyl-[acyl-carrier protein] => 3-Oxoacyl-[acyl-carrier protein]. Acyl-[acyl-carrier protein] + Malonyl-[acyl-carrier protein] <=> 3-Oxoacyl-[acyl-carrier protein] + CO2 + Acyl-carrier protein (R02768, EC 2.3.1.179, 2.3.1.41). Catalysed by 3-oxoacyl-[acyl-carrier-protein] synthase I: C1M53_01930, C1M53_21290; 3-oxoacyl-[acyl-carrier-protein] synthase II: C1M53_24630, C1M53_24635, fabF.
  3-Oxoacyl-[acyl-carrier protein] <=> (3R)-3-Hydroxyacyl-[acyl-carrier protein]. (3R)-3-Hydroxyacyl-[acyl-carrier protein] + NADP+ <=> 3-Oxoacyl-[acyl-carrier protein] + NADPH + H+ (R02767, EC 1.1.1.100). Catalysed by 3-oxoacyl-[acyl-carrier protein] reductase: C1M53_08120, C1M53_08735, fabG, C1M53_26970, C1M53_28120, C1M53_28475, C1M53_28710, C1M53_28890.
  (3R)-3-Hydroxyacyl-[acyl-carrier protein] <=> trans-2,3-Dehydroacyl-[acyl-carrier protein]. (3R)-3-Hydroxyacyl-[acyl-carrier protein] <=> trans-2,3-Dehydroacyl-[acyl-carrier protein] + H2O (R10208, EC 4.2.1.59). Catalysed by 3-hydroxyacyl-[acyl-carrier protein] dehydratase / trans-2-decenoyl-[acyl-carrier protein] isomerase: C1M53_01925; 3-hydroxyacyl-[acyl-carrier-protein] dehydratase: fabZ.
  trans-2,3-Dehydroacyl-[acyl-carrier protein] <=> Acyl-[acyl-carrier protein]. Acyl-[acyl-carrier protein] + NAD+ <=> trans-2,3-Dehydroacyl-[acyl-carrier protein] + NADH + H+ (R01403, EC 1.3.1.9). Catalysed by enoyl-[acyl-carrier protein] reductase I: C1M53_01600, C1M53_01935; enoyl-[acyl-carrier protein] reductase II: C1M53_19160.
  trans-2,3-Dehydroacyl-[acyl-carrier protein] <=> Acyl-[acyl-carrier protein]. Acyl-[acyl-carrier protein] + NADP+ <=> trans-2,3-Dehydroacyl-[acyl-carrier protein] + NADPH + H+ (R01404, EC 1.3.1.10). Catalysed by enoyl-[acyl-carrier protein] reductase I: C1M53_01600, C1M53_01935.
  Hexadecanoyl-[acp] + Malonyl-[acyl-carrier protein] => 3-Oxostearoyl-[acp]. Hexadecanoyl-[acp] + Malonyl-[acyl-carrier protein] <=> 3-Oxostearoyl-[acp] + Acyl-carrier protein + CO2 (R07762, EC 2.3.1.179, 2.3.1.41). Catalysed by 3-oxoacyl-[acyl-carrier-protein] synthase I: C1M53_01930, C1M53_21290; 3-oxoacyl-[acyl-carrier-protein] synthase II: C1M53_24630, C1M53_24635, fabF.
  3-Oxostearoyl-[acp] <=> (3R)-3-Hydroxyoctadecanoyl-[acyl-carrier protein]. 3-Oxostearoyl-[acp] + NADPH + H+ <=> (3R)-3-Hydroxyoctadecanoyl-[acyl-carrier protein] + NADP+ (R07763, EC 1.1.1.100). Catalysed by 3-oxoacyl-[acyl-carrier protein] reductase: C1M53_08120, C1M53_08735, fabG, C1M53_26970, C1M53_28120, C1M53_28475, C1M53_28710, C1M53_28890.
  (3R)-3-Hydroxyoctadecanoyl-[acyl-carrier protein] <=> (2E)-Octadecenoyl-[acp]. (3R)-3-Hydroxyoctadecanoyl-[acyl-carrier protein] <=> (2E)-Octadecenoyl-[acp] + H2O (R07764, EC 2.3.1.-, 4.2.1.-). Catalysed by 3-hydroxyacyl-[acyl-carrier-protein] dehydratase: fabZ.
  (2E)-Octadecenoyl-[acp] <=> Octadecanoyl-[acyl-carrier protein]. (2E)-Octadecenoyl-[acp] + NADH + H+ <=> Octadecanoyl-[acyl-carrier protein] + NAD+ (R07765, EC 1.3.1.9). Catalysed by enoyl-[acyl-carrier protein] reductase I: C1M53_01600, C1M53_01935; enoyl-[acyl-carrier protein] reductase II: C1M53_19160.
  trans-Dec-2-enoyl-[acp] <=> cis-Dec-3-enoyl-[acp] (R07639, EC 5.3.3.14). Catalysed by 3-hydroxyacyl-[acyl-carrier protein] dehydratase / trans-2-decenoyl-[acyl-carrier protein] isomerase: C1M53_01925.
  Long-chain fatty acid => Long-chain acyl-CoA. ATP + Long-chain fatty acid + CoA <=> AMP + Diphosphate + Long-chain acyl-CoA (R00390, EC 6.2.1.3). Catalysed by long-chain-fatty-acid---CoA ligase: C1M53_11230, C1M53_29025.

Other genes on the map
  C1M53_26015: acyl carrier protein [K02078]

Modules complete in this genome
  beta-Oxidation, acyl-CoA synthesis (M00086)
  Fatty acid biosynthesis, elongation (M00083)
